Cysteine and methionine metabolism in Megasphaera elsdenii DSM 20460
Subsystem of Path2Models BMID000000140722, a genome-scale metabolic model of Megasphaera elsdenii DSM 20460. It holds 33 reactions and 28 genes.
The model assigns no subsystems; reactions are grouped by the KEGG pathway of their KEGG reaction, so a group may be only a fragment of its pathway. Arrows are two-way because the pipeline did not curate directions.

1. ATP:L-aspartate 4-phosphotransferase, EC 2.7.2.4
   ATP + L-aspartate(1-) ⇌ 4-phosphonato-L-aspartic acid(2-) + ADP  (intracellular)
   Genes: MELS_2095

2. L-Aspartate-4-semialdehyde:NADP+ oxidoreductase (phosphorylating), EC 1.2.1.11
   H(+) + 4-phosphonato-L-aspartic acid(2-) + NADPH ⇌ L-aspartate 4-semialdehyde + NADP(+) + phosphate  (intracellular)
   Genes: MELS_1018

3. L-Homoserine:NAD+ oxidoreductase, EC 1.1.1.3
   H(+) + NADH(2-) + L-aspartate 4-semialdehyde ⇌ L-homoserine zwitterion + NAD(+)  (intracellular)
   Genes: MELS_0958

4. L-homoserine:NADP+ oxidoreductase, EC 1.1.1.3
   H(+) + L-aspartate 4-semialdehyde + NADPH ⇌ L-homoserine zwitterion + NADP(+)  (intracellular)
   Genes: MELS_0958

5. Succinyl-CoA:L-homoserine O-succinyltransferase, EC 2.3.1.46
   CoA + O-succinyl-L-homoserinate(1-) ⇌ L-homoserine zwitterion + succinyl-CoA(5-)  (intracellular)
   Genes: MELS_2190

6. 3-Mercaptolactate:NAD+ oxidoreductase, EC 1.1.1.27
   H(+) + NADH(2-) + 3-mercaptopyruvate ⇌ NAD(+) + 3-Mercaptolactate  (intracellular)
   Genes: MELS_1294

7. 5-Methylthio-5-deoxy-D-ribose-1-phosphate ketol-isomerase, EC 5.3.1.23
   S-methyl-5-thio-alpha-D-ribose 1-phosphate(2-) ⇌ S-methyl-5-thio-D-ribulose 1-phosphate(2-)  (intracellular)
   Genes: MELS_1737

8. S-methyl-5'-thioadenosine:phosphate S-methyl-5-thio-alpha-D-ribosyl-transferase, EC 2.4.2.28
   adenine + S-methyl-5-thio-alpha-D-ribose 1-phosphate(2-) ⇌ 5'-S-methyl-5'-thioadenosine + phosphate  (intracellular)
   Genes: MELS_1738

9. S-adenosylmethioninamine:putrescine 3-aminopropyltransferase, EC 2.5.1.16
   H(+) + spermidine(3+) + 5'-S-methyl-5'-thioadenosine ⇌ putrescine + S-adenosylmethioninaminium  (intracellular)
   Genes: MELS_0168

10. S-adenosyl-L-methionine carboxy-lyase [(5-deoxy-5-adenosyl)(3-aminopropyl)methylsulfonium-forming], EC 4.1.1.50
   H(+) + S-adenosyl-L-methionine ⇌ CO(2) + S-adenosylmethioninaminium  (intracellular)
   Genes: MELS_1780 or MELS_1998

11. S-adenosylmethioninamine:spermidine 3-aminopropyltransferase, EC 2.5.1.16, 2.5.1.22
   H(+) + 5'-S-methyl-5'-thioadenosine + spermine(4+) ⇌ spermidine(3+) + S-adenosylmethioninaminium  (intracellular)
   Genes: MELS_0168

12. L-cystathionine L-homocysteine-lyase (deaminating; pyruvate-forming), EC 4.4.1.8
   H2O + L-cystathionine dizwitterion ⇌ homocysteine zwitterion + NH4(+) + pyruvate  (intracellular)
   Genes: MELS_0435 or MELS_1358 or MELS_1371

13. 5-Methyltetrahydrofolate:L-homocysteine S-methyltransferase, EC 2.1.1.13, 2.1.1.14
   L-methionine zwitterion + (6S)-5,6,7,8-tetrahydrofolate ⇌ homocysteine zwitterion + 5-methyltetrahydrofolate(2-)  (intracellular)
   Genes: MELS_1849 or MELS_1389

14. S-Adenosyl-L-homocysteine hydrolase, EC 3.3.1.1
   S-adenosyl-L-homocysteine + H2O ⇌ homocysteine zwitterion + adenosine  (intracellular)
   Genes: MELS_1736

15. S-Adenosyl-L-methionine:L-homocysteine S-methyltransferase, EC 2.1.1.-, 2.1.1.10
   H(+) + S-adenosyl-L-homocysteine + L-methionine zwitterion ⇌ homocysteine zwitterion + S-adenosyl-L-methionine  (intracellular)
   Genes: MELS_1389 or MELS_1849

16. ATP:L-methionine S-adenosyltransferase, EC 2.5.1.6
   H2O + ATP + L-methionine zwitterion ⇌ diphosphate(3-) + S-adenosyl-L-methionine + phosphate  (intracellular)
   Genes: MELS_1763

17. O-acetyl-L-homoserine:hydrogen sulfide S-(3-amino-3-carboxypropyl)transferase, EC 2.5.1.49, 4.2.99.10, 4.2.99.8
   O-acetyl-L-homoserine zwitterion + hydrogen sulfide ⇌ homocysteine zwitterion + acetate  (intracellular)
   Genes: MELS_2189

18. O3-acetyl-L-serine:hydrogen-sulfide 2-amino-2-carboxyethyltransferase, EC 2.5.1.47, 2.5.1.49, 2.5.1.65, 4.2.99.8
   acetate + L-cysteine zwitterion ⇌ O-acetyl-L-serine zwitterion + hydrogen sulfide  (intracellular)
   Genes: MELS_0643 or MELS_1718

19. acetyl-CoA:L-serine O-acetyltransferase, EC 2.3.1.30
   CoA + O-acetyl-L-serine zwitterion ⇌ acetyl-CoA(4-) + L-serine  (intracellular)
   Genes: MELS_0644

20. L-Serine hydro-lyase, EC 4.3.1.17
   2-aminoacrylic acid + H2O ⇌ L-serine  (intracellular)
   Genes: MELS_0290 or MELS_0291

21. D-cysteine sulfide-lyase (deaminating; pyruvate-forming), EC 4.4.1.15
   H2O + D-cysteine zwitterion ⇌ H(+) + NH4(+) + pyruvate + hydrogen sulfide  (intracellular)
   Genes: MELS_0576

22. L-Cysteine hydrogen-sulfide-lyase (deaminating; pyruvate-forming), EC 4.1.99.1, 4.4.1.1, 4.4.1.8
   H2O + L-cysteine zwitterion ⇌ H(+) + NH4(+) + pyruvate + hydrogen sulfide  (intracellular)
   Genes: MELS_0435 or MELS_1358 or MELS_1371

23. L-methionine methanethiol-lyase (deaminating;2-oxobutanoate-forming), EC 4.4.1.11
   H2O + L-methionine zwitterion ⇌ NH4(+) + 2-oxobutanoate + methanethiol  (intracellular)
   Genes: MELS_1685

24. L-Cystine L-Cysteine-lyase (deaminating), EC 4.4.1.1, 4.4.1.8
   H2O + L-cystine zwitterion ⇌ NH4(+) + pyruvate + 3-disulfanyl-L-alanine zwitterion  (intracellular)
   Genes: MELS_0435 or MELS_1358 or MELS_1371

25. L-Methionine:oxygen oxidoreductase (deaminating), EC 1.4.3.2
   H2O + dioxygen + L-methionine zwitterion ⇌ NH4(+) + hydrogen peroxide + 4-methylthio-2-oxobutanoate  (intracellular)
   Genes: MELS_0297 or MELS_2225

26. R07396, EC 2.6.1.2, 2.6.1.42, 2.6.1.5, 2.6.1.57, 2.6.1.6, 2.6.1.73
   4-methylthio-2-oxobutanoate + L-glutamate ⇌ 2-oxoglutarate + L-methionine zwitterion  (intracellular)
   Genes: MELS_0297 or MELS_2225

27. L-cysteate:2-oxoglutarate aminotransferase, EC 2.6.1.1
   2-oxoglutarate + L-cysteate(1-) ⇌ 3-sulfonatopyruvate(2-) + L-glutamate  (intracellular)
   Genes: MELS_1033

28. 3-sulfino-L-alanine:2-oxoglutarate aminotransferase, EC 2.6.1.-, 2.6.1.1
   2-oxoglutarate + 3-sulfino-L-alanine ⇌ 3-sulfinyl-pyruvate + L-glutamate  (intracellular)
   Genes: MELS_1033

29. L-Cysteine:2-oxoglutarate aminotransferase, EC 2.6.1.1, 2.6.1.3
   2-oxoglutarate + L-cysteine zwitterion ⇌ 3-mercaptopyruvate + L-glutamate  (intracellular)
   Genes: MELS_1033

30. L-cysteine:2-oxoglutarate aminotransferase, EC 2.6.1.1
   2-oxoglutarate + L-cysteine zwitterion ⇌ 3-mercaptopyruvate + glutamate(1-)  (intracellular)
   Genes: MELS_1033

31. Trimethylaminoacetate:L-homosysteine S-methyltransferase, EC 2.1.1.5
   homocysteine zwitterion + betaine ⇌ N,N-dimethylglycine zwitterion + L-methionine zwitterion  (intracellular)
   Genes: MELS_1389 or MELS_1849

32. 5-Methyltetrahydropteroyltri-L-glutamate:L-homocysteine S-methyltransferase, EC 2.1.1.14
   homocysteine zwitterion + 5-methyltetrahydropteroyltri-L-glutamate(4-) ⇌ tetrahydropteroyltri-L-glutamate(4-) + L-methionine zwitterion  (intracellular)
   Genes: MELS_1389 or MELS_1849

33. O-acetyl-L-homoserine acetate-lyase (L-homocysteine forming), EC 2.5.1.49
   H(+) + thioredoxin + trioxidosulfanidosulfate(1-) + O-acetyl-L-homoserine zwitterion ⇌ homocysteine zwitterion + thioredoxin disulfide + acetate + HSO(3)(-)  (intracellular)
   Genes: MELS_2189